EMBL GEMs Bifidobacterium thermophilum RBL67: Murein Biosynthesis
Organism: Bifidobacterium thermophilum RBL67
3 reactions and 4 genes.
The model file names no subsystems; reactions are grouped by the subsystem or pathway that their identifiers have in BiGG, VMH, KEGG or MetaCyc, so a group may be only a fragment of its pathway.

reaction | equation | compartment | EC | gene rule | PMID
Murein polymerizing transglycosylase | 2 Undecaprenyl-diphospho-N-acetylmuramoyl-(N-acetylglucosamine)-L-ala-D-glu-meso-2,6-diaminopimeloyl-D-ala-D-ala [cytosol] → 2 H+ [cytosol] + 2 Undecaprenyl diphosphate [cytosol] + Two linked disacharide pentapeptide murein units (uncrosslinked, middle of chain) [periplasm] | several | - | WP_015449570.1 or WP_015449960.1 or WP_015451152.1 | -
Murein crosslinking transpeptidase 1A:(A2pm->D-ala) (periplasm) | Two linked disacharide pentapeptide murein units (uncrosslinked, middle of chain) → D-Alanine + Two disacharide linked murein units, pentapeptide crosslinked tetrapeptide (A2pm->D-ala) (middle of chain) | periplasm | - | WP_015449960.1 | -
Murein D,D-carboxypeptidase (murein5px4p) (periplasm) | H2O + Two disacharide linked murein units, pentapeptide crosslinked tetrapeptide (A2pm->D-ala) (middle of chain) → D-Alanine + Two disacharide linked murein units, tetrapeptide corsslinked tetrapeptide (A2pm->D-ala) (middle of chain) | periplasm | 3.4.16.4 | dacB [WP_044282242_1] | -

Genes: WP_015449960.1, dacB, WP_015449570.1, WP_015451152.1